Pathway: Biosynthesis of secondary metabolites - Rhodococcus sp. PD04 (part 2 of 3)
KEGG pathway rhpd01110
Organism: Rhodococcus sp. PD04 (Prokaryotes > Bacteria > Actinomycetota > Rhodococcus)
Derived from the reference map by orthology, which does not show that the pathway is active here.
Only part of this genome's gene assignments is listed here.

[Ornithine-ammonia cycle (module M00978, partly present)]
Step 5: N-(L-Arginino)succinate <=> L-Arginine. N-(L-Arginino)succinate <=> Fumarate + L-Arginine (R01086, EC 4.3.2.1). Catalysed by argininosuccinate lyase: argH (U9J23_13465).
Step 6: L-Arginine <=> CO2 + Ammonia. Reaction R13308.

[Pantothenate biosynthesis, valine/L-aspartate => pantothenate (module M00119, partly present)]
Step 1: L-Valine <=> 3-Methyl-2-oxobutanoic acid. Reaction R01214 (U9J23_14710), as in step 5 of module M00019.
Step 2: 3-Methyl-2-oxobutanoic acid <=> 2-Dehydropantoate. 5,10-Methylenetetrahydrofolate + 3-Methyl-2-oxobutanoic acid + H2O <=> Tetrahydrofolate + 2-Dehydropantoate (R01226, EC 2.1.2.11). Catalysed by 3-methyl-2-oxobutanoate hydroxymethyltransferase: panB (U9J23_14785).
Step 3: 2-Dehydropantoate <=> (R)-Pantoate. Reaction R02472.
Step 4: New starting compound: L-Aspartate <=> beta-Alanine. L-Aspartate <=> beta-Alanine + CO2 (R00489, EC 4.1.1.11, 4.1.1.15). Catalysed by aspartate 1-decarboxylase: panD (U9J23_02420); glutamate decarboxylase: U9J23_15525.
Step 5: (R)-Pantoate + beta-Alanine <=> Pantothenate. ATP + (R)-Pantoate + beta-Alanine <=> AMP + Diphosphate + Pantothenate (R02473, EC 6.3.2.1). Catalysed by pantoate--beta-alanine ligase: panC (U9J23_02415).

[Phenylalanine biosynthesis, chorismate => phenylpyruvate => phenylalanine (module M00024, partly present)]
Step 1: Chorismate <=> Prephenate (R01715, EC 5.4.99.5). Catalysed by chorismate mutase: U9J23_05040, U9J23_08060.
Step 2: Prephenate <=> Phenylpyruvate. Prephenate <=> Phenylpyruvate + H2O + CO2 (R01373, EC 4.2.1.51). Catalysed by prephenate dehydratase: pheA (U9J23_00730).
Step 3: Phenylpyruvate <=> L-Phenylalanine. L-Phenylalanine + 2-Oxoglutarate <=> Phenylpyruvate + L-Glutamate (R00694, EC 2.6.1.9). Catalysed by histidinol-phosphate aminotransferase: hisC, U9J23_14115.

[Ergothioneine biosynthesis, bacteria, histidine => ergothioneine (module M01062, partly present)]
Step 1: L-Glutamate + L-Cysteine => gamma-L-Glutamyl-L-cysteine. ATP + L-Glutamate + L-Cysteine <=> ADP + Orthophosphate + gamma-L-Glutamyl-L-cysteine (R00894, EC 6.3.2.2). Catalysed by glutamate---cysteine ligase: egtA (U9J23_05470).
Step 2: New starting compound: L-Histidine => Hercynine. L-Histidine + 3 S-Adenosyl-L-methionine + H+ <=> Hercynine + 3 S-Adenosyl-L-homocysteine (R01169, EC 2.1.1.44). Catalysed by L-histidine Nalpha-methyltransferase: egtD (U9J23_05485).
Step 3: gamma-L-Glutamyl-L-cysteine + Hercynine => gamma-L-Glutamyl-S-(hercyn-2-yl)-L-cysteine S-oxide. Hercynine + gamma-L-Glutamyl-L-cysteine + Oxygen <=> gamma-L-Glutamyl-S-(hercyn-2-yl)-L-cysteine S-oxide + H2O (R11013, EC 1.14.99.50). Catalysed by gamma-glutamyl hercynylcysteine S-oxide synthase: egtB (U9J23_05475).
Step 4: gamma-L-Glutamyl-S-(hercyn-2-yl)-L-cysteine S-oxide => S-(Hercyn-2-yl)-L-cysteine S-oxide. gamma-L-Glutamyl-S-(hercyn-2-yl)-L-cysteine S-oxide + H2O <=> S-(Hercyn-2-yl)-L-cysteine S-oxide + L-Glutamate (R11021, EC 3.5.1.118). Catalysed by gamma-glutamyl hercynylcysteine S-oxide hydrolase: egtC (U9J23_05480).
Step 5: S-(Hercyn-2-yl)-L-cysteine S-oxide => Ergothioneine. Reaction R11023.

[Zeaxanthin biosynthesis, lycopene => beta-carotene => zeaxanthin (module M01045, partly present)]
Step 1: Lycopene <=> gamma-Carotene (R05341, EC 5.5.1.19). Catalysed by lycopene beta-cyclase: U9J23_11180.
Step 2: gamma-Carotene <=> beta-Carotene (R03824, EC 5.5.1.19). Catalysed by lycopene beta-cyclase: U9J23_11180.
Step 3: beta-Carotene <=> beta-Cryptoxanthin. Reaction R07558.
Step 4: beta-Cryptoxanthin <=> Zeaxanthin. Reaction R07559.

[Further reactions]
- Obtusifoliol <=> 4alpha-Methyl-5alpha-ergosta-8,14,24(28)-trien-3beta-ol. Obtusifoliol + 3 [Reduced NADPH---hemoprotein reductase] + 3 Oxygen <=> 4alpha-Methyl-5alpha-ergosta-8,14,24(28)-trien-3beta-ol + Formate + 3 [Oxidized NADPH---hemoprotein reductase] + 4 H2O (R05731, EC 1.14.14.154). Catalysed by sterol 14alpha-demethylase: U9J23_03990.
- Lanosterol <=> 4,4-Dimethyl-5alpha-cholesta-8,14,24-trien-3beta-ol. Lanosterol + 3 [Reduced NADPH---hemoprotein reductase] + 3 Oxygen <=> 4,4-Dimethyl-5alpha-cholesta-8,14,24-trien-3beta-ol + Formate + 3 [Oxidized NADPH---hemoprotein reductase] + 4 H2O (R05640, EC 1.14.14.154). Catalysed by sterol 14alpha-demethylase: U9J23_03990.
- OPC8-CoA <=> trans-2-Enoyl-OPC8-CoA. OPC8-CoA + FAD <=> trans-2-Enoyl-OPC8-CoA + FADH2 (R07888, EC 1.3.3.6). Catalysed by acyl-CoA oxidase: U9J23_18005.
- 3-Oxo-OPC8-CoA <=> OPC6-CoA. OPC6-CoA + Acetyl-CoA <=> CoA + 3-Oxo-OPC8-CoA (R07891, EC 2.3.1.16). Catalysed by acetyl-CoA acyltransferase: U9J23_00765, U9J23_02830, U9J23_03030, U9J23_09170, U9J23_10805, U9J23_21260, U9J23_23135, U9J23_23585.
- OPC6-CoA <=> trans-2-Enoyl-OPC6-CoA. OPC6-CoA + FAD <=> trans-2-Enoyl-OPC6-CoA + FADH2 (R07892, EC 1.3.3.6). Catalysed by acyl-CoA oxidase: U9J23_18005.
- 3-Oxo-OPC6-CoA <=> OPC4-CoA. OPC4-CoA + Acetyl-CoA <=> CoA + 3-Oxo-OPC6-CoA (R07895, EC 2.3.1.16). Catalysed by acetyl-CoA acyltransferase: U9J23_00765, U9J23_02830, U9J23_03030, U9J23_09170, U9J23_10805, U9J23_21260, U9J23_23135, U9J23_23585.
- OPC4-CoA <=> trans-2-Enoyl-OPC4-CoA. OPC4-CoA + FAD <=> trans-2-Enoyl-OPC4-CoA + FADH2 (R07896, EC 1.3.3.6). Catalysed by acyl-CoA oxidase: U9J23_18005.
- 3-Oxo-OPC4-CoA <=> (+)-7-Isojasmonic acid CoA. (+)-7-Isojasmonic acid CoA + Acetyl-CoA <=> CoA + 3-Oxo-OPC4-CoA (R07899, EC 2.3.1.16). Catalysed by acetyl-CoA acyltransferase: U9J23_00765, U9J23_02830, U9J23_03030, U9J23_09170, U9J23_10805, U9J23_21260, U9J23_23135, U9J23_23585.
- Acetyl-CoA <=> Acetoacetyl-CoA. 2 Acetyl-CoA <=> CoA + Acetoacetyl-CoA (R00238, EC 2.3.1.16, 2.3.1.9). Catalysed by acetyl-CoA C-acetyltransferase: U9J23_01805, U9J23_02890, U9J23_03075, U9J23_05410, U9J23_08070, U9J23_08545, U9J23_20500, U9J23_21105, U9J23_21385, U9J23_22715, U9J23_23560; acetyl-CoA acyltransferase: U9J23_00765, U9J23_02830, U9J23_03030, U9J23_09170, U9J23_10805, U9J23_21260, U9J23_23135, U9J23_23585.
- 2-Phosphoglycolate <=> Glycolate. 2-Phosphoglycolate + H2O <=> Glycolate + Orthophosphate (R01334, EC 3.1.3.18). Catalysed by phosphoglycolate phosphatase: U9J23_14850.
- Glycolate + Oxygen <=> Glyoxylate + Hydrogen peroxide (R00475, EC 1.1.3.15). Catalysed by glycolate dehydrogenase FAD-linked subunit: U9J23_16590, U9J23_24620.
- Hydrogen peroxide <=> Oxygen. 2 Hydrogen peroxide <=> Oxygen + 2 H2O (R00009, EC 1.11.1.6). Catalysed by catalase: U9J23_00265, U9J23_00320, U9J23_01995.
- Glycine <=> L-Serine. 5,10-Methylenetetrahydrofolate + Glycine + H2O <=> Tetrahydrofolate + L-Serine (R00945, EC 2.1.2.1). Catalysed by glycine hydroxymethyltransferase: glyA (U9J23_05800).
- Glycine <=> Ammonia. Glycine + Tetrahydrofolate + NAD+ <=> 5,10-Methylenetetrahydrofolate + Ammonia + CO2 + NADH + H+ (R01221, EC 1.4.1.27). Catalysed by glycine cleavage system P protein (glycine dehydrogenase): gcvP (U9J23_13260); dihydrolipoyl dehydrogenase: lpdA (U9J23_18535), lpdA (U9J23_24895); glycine cleavage system T protein (aminomethyltransferase): gcvT (U9J23_14715); glycine cleavage system H protein: gcvH (U9J23_13285).
- 2-Methoxy-6-all-trans-polyprenyl-1,4-benzoquinol <=> 5-Methoxy-2-methyl-3-(all-trans-polyprenyl)benzene-1,4-diol. S-Adenosyl-L-methionine + 2-Methoxy-6-all-trans-polyprenyl-1,4-benzoquinol <=> S-Adenosyl-L-homocysteine + 5-Methoxy-2-methyl-3-(all-trans-polyprenyl)benzene-1,4-diol (R09737, EC 2.1.1.201). Catalysed by demethylmenaquinone methyltransferase / 2-methoxy-6-polyprenyl-1,4-benzoquinol methylase: U9J23_17845.
- D-Fructose 6-phosphate <=> D-Mannose 6-phosphate. D-Mannose 6-phosphate <=> D-Fructose 6-phosphate (R00772, EC 5.3.1.8). Catalysed by mannose-6-phosphate isomerase: manA (U9J23_16340).
- D-Mannose 6-phosphate <=> D-Mannose 1-phosphate (R01818, EC 5.4.2.8). Catalysed by phosphomannomutase: U9J23_16350, U9J23_16660.
- D-Mannose 1-phosphate <=> GDP-mannose. GTP + D-Mannose 1-phosphate <=> Diphosphate + GDP-mannose (R00885, EC 2.7.7.13). Catalysed by mannose-1-phosphate guanylyltransferase: U9J23_16390.
- Anthraniloyl-CoA <=> 2-Methylquinolin-4-ol. Anthraniloyl-CoA + 2 Malonyl-CoA <=> 2-Methylquinolin-4-ol + 3 CO2 + 3 CoA (R12049, EC 2.3.1.-). Catalysed by acyl carrier protein: acpM (U9J23_14905).
- Indoleglycerol phosphate <=> Indole. Indoleglycerol phosphate <=> Indole + D-Glyceraldehyde 3-phosphate (R02340, EC 4.2.1.20). Catalysed by tryptophan synthase alpha chain: trpA; tryptophan synthase beta chain: trpB; tryptophan synthase beta chain: U9J23_06930.
- L-Methionine <=> S-Adenosyl-L-methionine. Orthophosphate + Diphosphate + S-Adenosyl-L-methionine <=> ATP + L-Methionine + H2O (R00177, EC 2.5.1.6). Catalysed by S-adenosylmethionine synthetase: metK (U9J23_10925).
- delta-Carotene <=> alpha-Carotene (R06962, EC 5.5.1.19). Catalysed by lycopene beta-cyclase: U9J23_11180.
- Fe-coproporphyrin III <=> Heme. Fe-coproporphyrin III + 2 Hydrogen peroxide <=> Heme + 2 CO2 + 4 H2O (R11522, EC 1.3.98.5). Catalysed by hydrogen peroxide-dependent heme synthase: hemQ (U9J23_10440).
- L-Arogenate <=> L-Phenylalanine. L-Arogenate <=> L-Phenylalanine + H2O + CO2 (R00691, EC 4.2.1.51). Catalysed by prephenate dehydratase: pheA.
- 3-Dehydroshikimate <=> 3,4-Dihydroxybenzoate. 3-Dehydroshikimate <=> 3,4-Dihydroxybenzoate + H2O (R01627, EC 4.2.1.118). Catalysed by 3-dehydroshikimate dehydratase: U9J23_18620.
- trans,trans-Farnesyl diphosphate <=> di-trans,poly-cis-Undecaprenyl diphosphate. trans,trans-Farnesyl diphosphate + 8 Isopentenyl diphosphate <=> di-trans,poly-cis-Undecaprenyl diphosphate + 8 Diphosphate (R06447, EC 2.5.1.31). Catalysed by undecaprenyl diphosphate synthase: U9J23_15060.
- Lanosterol <=> 4,4-Dimethyl-5alpha-cholesta-8,14,24-trien-3beta-ol. Lanosterol + 6 Reduced ferredoxin + 6 H+ + 3 Oxygen <=> 4,4-Dimethyl-5alpha-cholesta-8,14,24-trien-3beta-ol + Formate + 6 Oxidized ferredoxin + 4 H2O (R12323, EC 1.14.15.36). Catalysed by sterol 14alpha-demethylase: U9J23_03990.
- Acyl-carrier protein + Malonyl-CoA <=> Malonyl-[acyl-carrier protein]. Malonyl-CoA + Acyl-carrier protein <=> CoA + Malonyl-[acyl-carrier protein] (R01626, EC 2.3.1.39). Catalysed by [acyl-carrier-protein] S-malonyltransferase: U9J23_14900.
- Links Long-chain acyl-[acyl-carrier protein] + Malonyl-[acyl-carrier protein] and Acyl-carrier protein + Long-chain 3-oxoacyl-[acyl-carrier protein]. Long-chain acyl-[acyl-carrier protein] + Malonyl-[acyl-carrier protein] <=> Long-chain 3-oxoacyl-[acyl-carrier protein] + CO2 + Acyl-carrier protein (R13258, EC 2.3.1.293). Catalysed by meromycolic acid 3-oxoacyl-[acyl-carrier protein] synthase I: U9J23_14910.
- Links Very-long-chain acyl-[acyl-carrier protein] + Malonyl-[acyl-carrier protein] and Acyl-carrier protein + Very-long-chain 3-oxoacyl-[acyl-carrier protein]. Very-long-chain acyl-[acyl-carrier protein] + Malonyl-[acyl-carrier protein] <=> Very-long-chain 3-oxoacyl-[acyl-carrier protein] + CO2 + Acyl-carrier protein (R13262, EC 2.3.1.293). Catalysed by meromycolic acid 3-oxoacyl-[acyl-carrier protein] synthase I: U9J23_14910.
- Ultra-long-chain mono-unsaturated acyl-[acyl-carrier protein] + Malonyl-[acyl-carrier protein] <=> Ultra-long-chain mono-unsaturated 3-oxo-fatty acyl-[acyl-carrier protein]. Ultra-long-chain mono-unsaturated acyl-[acyl-carrier protein] + Malonyl-[acyl-carrier protein] <=> Ultra-long-chain mono-unsaturated 3-oxo-fatty acyl-[acyl-carrier protein] + CO2 + Acyl-carrier protein (R13266, EC 2.3.1.293). Catalysed by meromycolic acid 3-oxoacyl-[acyl-carrier protein] synthase I: U9J23_14910.
- Ultra-long-chain mono-unsaturated 3-oxo-fatty acyl-[acyl-carrier protein] <=> Ultra-long-chain mono-unsaturated (3R)-3-hydroxyacyl-[acyl-carrier protein]. Ultra-long-chain mono-unsaturated (3R)-3-hydroxyacyl-[acyl-carrier protein] + NADP+ <=> Ultra-long-chain mono-unsaturated 3-oxo-fatty acyl-[acyl-carrier protein] + NADPH + H+ (R13267, EC 1.1.1.-). Catalysed by meromycolic acid 3-oxoacyl-[acyl-carrier protein] reductase: fabG1 (U9J23_11230).
- Ultra-long-chain mono-unsaturated (3R)-3-hydroxyacyl-[acyl-carrier protein] <=> Ultra-long-chain mono-unsaturated trans-2-enoyl-[acyl-carrier protein]. Ultra-long-chain mono-unsaturated (3R)-3-hydroxyacyl-[acyl-carrier protein] <=> Ultra-long-chain mono-unsaturated trans-2-enoyl-[acyl-carrier protein] + H2O (R13268, EC 4.2.1.-). Catalysed by meromycolic acid (3R)-3-hydroxyacyl-[acyl-carrier protein] dehydratase HadA: hadA (U9J23_17800); meromycolic acid (3R)-3-hydroxyacyl-[acyl-carrier protein] dehydratase HadB: hadB (U9J23_17795).
- Ultra-long-chain mono-unsaturated trans-2-enoyl-[acyl-carrier protein] <=> Ultra-long-chain mono-unsaturated acyl-[acyl-carrier protein]. Ultra-long-chain mono-unsaturated acyl-[acyl-carrier protein] + NAD+ <=> Ultra-long-chain mono-unsaturated trans-2-enoyl-[acyl-carrier protein] + NADH + H+ (R13269, EC 1.3.1.118). Catalysed by meromycolic acid enoyl-[acyl-carrier protein] reductase: inhA (U9J23_11235).
- Ultra-long-chain di-unsaturated 3-oxo-fatty acyl-[acyl-carrier protein] <=> Ultra-long-chain di-unsaturated (3R)-3-hydroxyacyl-[acyl-carrier protein]. Ultra-long-chain di-unsaturated (3R)-3-hydroxyacyl-[acyl-carrier protein] + NADP+ <=> Ultra-long-chain di-unsaturated 3-oxo-fatty acyl-[acyl-carrier protein] + NADPH + H+ (R13271, EC 1.1.1.-). Catalysed by meromycolic acid 3-oxoacyl-[acyl-carrier protein] reductase: fabG1.
- Ultra-long-chain di-unsaturated (3R)-3-hydroxyacyl-[acyl-carrier protein] <=> Ultra-long-chain di-unsaturated trans-2-enoyl-[acyl-carrier protein]. Ultra-long-chain di-unsaturated (3R)-3-hydroxyacyl-[acyl-carrier protein] <=> Ultra-long-chain di-unsaturated trans-2-enoyl-[acyl-carrier protein] + H2O (R13272, EC 4.2.1.-). Catalysed by meromycolic acid (3R)-3-hydroxyacyl-[acyl-carrier protein] dehydratase HadB: hadB.
- Ultra-long-chain di-unsaturated trans-2-enoyl-[acyl-carrier protein] <=> Ultra-long-chain di-unsaturated acyl-[acyl-carrier protein]. Ultra-long-chain di-unsaturated acyl-[acyl-carrier protein] + NAD+ <=> Ultra-long-chain di-unsaturated trans-2-enoyl-[acyl-carrier protein] + NADH + H+ (R13273, EC 1.3.1.118). Catalysed by meromycolic acid enoyl-[acyl-carrier protein] reductase: inhA.
- Acetyl-CoA <=> Malonyl-CoA. ATP + Acetyl-CoA + HCO3- <=> ADP + Orthophosphate + Malonyl-CoA (R00742, EC 6.4.1.2). Catalysed by acetyl-CoA/propionyl-CoA/long-chain acyl-CoA carboxylase, biotin carboxylase, biotin carboxyl carrier protein: U9J23_16520; acetyl-CoA/propionyl-CoA carboxylase carboxyl transferase subunit: U9J23_14915.
- Acetaldehyde <=> Acetate. Acetaldehyde + NAD+ + H2O <=> Acetate + NADH + H+ (R00710, EC 1.2.1.3). Catalysed by aldehyde dehydrogenase (NAD+): U9J23_03940, U9J23_06340, U9J23_08050, U9J23_11820, U9J23_20595, U9J23_21120, U9J23_22895, U9J23_24630, U9J23_25890.
- Acetate <=> Acetyl-CoA. ATP + Acetate + CoA <=> AMP + Diphosphate + Acetyl-CoA (R00235, EC 6.2.1.1). Catalysed by acetyl-CoA synthetase: acs (U9J23_02120), U9J23_09710.
- Propanoyl-CoA + Acetyl-CoA <=> 2-Methylacetoacetyl-CoA. Propanoyl-CoA + Acetyl-CoA <=> CoA + 2-Methylacetoacetyl-CoA (R00927, EC 2.3.1.16). Catalysed by acetyl-CoA acyltransferase: U9J23_00765, U9J23_02830, U9J23_03030, U9J23_09170, U9J23_10805, U9J23_21260, U9J23_23135, U9J23_23585.
- cis-beta-D-Glucosyl-2-hydroxycinnamate <=> cis-2-Hydroxycinnamate. cis-beta-D-Glucosyl-2-hydroxycinnamate + H2O <=> cis-2-Hydroxycinnamate + D-Glucose (R04998, EC 3.2.1.21). Catalysed by beta-glucosidase: U9J23_07310.
- Acetaldehyde <=> Acetate. Acetaldehyde + NADP+ + H2O <=> Acetate + NADPH + H+ (R00711, EC 1.2.1.-). Catalysed by aldehyde dehydrogenase: adh (U9J23_17400).
- Malonyl-CoA <=> Dodecanoyl-[acyl-carrier protein]. Malonyl-CoA + Acetyl-CoA <=> Dodecanoyl-[acyl-carrier protein] (R11671). Catalysed by 3-oxoacyl-[acyl-carrier protein] reductase: U9J23_07115, U9J23_07270, U9J23_07670, U9J23_12485, U9J23_15465, U9J23_20505, U9J23_21275, U9J23_22040, fabG (U9J23_22635), fabG (U9J23_23565), U9J23_26575; [acyl-carrier-protein] S-malonyltransferase: U9J23_14900.
- Pyruvate <=> Phosphoenolpyruvate. ATP + Pyruvate + H2O <=> AMP + Phosphoenolpyruvate + Orthophosphate (R00199, EC 2.7.9.2). Catalysed by pyruvate, water dikinase: ppsA (U9J23_13810).
- Pyruvate <=> Phosphoenolpyruvate. ATP + Pyruvate <=> ADP + Phosphoenolpyruvate (R00200, EC 2.7.1.40). Catalysed by pyruvate kinase: pyk (U9J23_13970).
- Pyruvate <=> Acetyl-CoA. Pyruvate + CoA + NAD+ <=> Acetyl-CoA + CO2 + NADH + H+ (R00209, EC 1.2.1.104). Catalysed by pyruvate dehydrogenase E1 component: aceE (U9J23_14890); dihydrolipoyl dehydrogenase: lpdA; pyruvate dehydrogenase E2 component (dihydrolipoyllysine-residue acetyltransferase): sucB (U9J23_14725), U9J23_24890.
- Pyruvate <=> Acetyl-CoA. 2 Reduced ferredoxin + Acetyl-CoA + CO2 + 2 H+ <=> 2 Oxidized ferredoxin + Pyruvate + CoA (R01196, EC 1.2.7.11). Catalysed by 2-oxoglutarate/2-oxoacid ferredoxin oxidoreductase subunit alpha: U9J23_20870, U9J23_23005; 2-oxoglutarate/2-oxoacid ferredoxin oxidoreductase subunit beta: U9J23_20865, U9J23_23000.
- Oxaloacetate <=> Phosphoenolpyruvate. GTP + Oxaloacetate <=> GDP + Phosphoenolpyruvate + CO2 (R00431, EC 4.1.1.32). Catalysed by phosphoenolpyruvate carboxykinase (GTP): U9J23_20625.
- Oxaloacetate <=> Phosphoenolpyruvate. ITP + Oxaloacetate <=> IDP + Phosphoenolpyruvate + CO2 (R00726, EC 4.1.1.32). Catalysed by phosphoenolpyruvate carboxykinase (GTP): U9J23_20625.
- Sinapyl alcohol <=> Syringyl lignin (R03919, EC 1.11.1.21). Catalysed by catalase-peroxidase: katG (U9J23_14760).
- L-Tyrosine <=> 3-(4-Hydroxyphenyl)pyruvate. L-Tyrosine + 2-Oxoglutarate <=> 3-(4-Hydroxyphenyl)pyruvate + L-Glutamate (R00734, EC 2.6.1.9). Catalysed by histidinol-phosphate aminotransferase: hisC, U9J23_14115.
- Coniferyl alcohol <=> Guaiacyl lignin (R02596, EC 1.11.1.21). Catalysed by catalase-peroxidase: katG.
- 4-Coumaryl alcohol <=> p-Hydroxyphenyl lignin (R04007, EC 1.11.1.21). Catalysed by catalase-peroxidase: katG.
- all-trans-Neurosporene <=> beta-Zeacarotene (R04801, EC 5.5.1.19). Catalysed by lycopene beta-cyclase: U9J23_11180.
- Isopentenyl diphosphate + Geranyl diphosphate <=> 2-cis,6-trans-Farnesyl diphosphate. Geranyl diphosphate + Isopentenyl diphosphate <=> 2-cis,6-trans-Farnesyl diphosphate + Diphosphate (R08528, EC 2.5.1.68). Catalysed by short-chain Z-isoprenyl diphosphate synthase: U9J23_05785.
- Dimethylallyl diphosphate <=> tRNA containing 6-isopentenyladenosine. Dimethylallyl diphosphate + tRNA adenine <=> Diphosphate + tRNA containing 6-isopentenyladenosine (R01122, EC 2.5.1.75). Catalysed by tRNA dimethylallyltransferase: miaA (U9J23_10100).
- Dimethylallyl diphosphate <=> 1-Hydroxy-2-methyl-2-butenyl 4-diphosphate. Dimethylallyl diphosphate + 2 Oxidized ferredoxin + H2O <=> 1-Hydroxy-2-methyl-2-butenyl 4-diphosphate + 2 Reduced ferredoxin + 2 H+ (R08210, EC 1.17.7.4). Catalysed by 4-hydroxy-3-methylbut-2-en-1-yl diphosphate reductase: U9J23_05885.
- Menaquinone <=> Menaquinol. Menaquinone + H+ + NADH <=> Menaquinol + NAD+ (R02964, EC 1.6.5.2). Catalysed by NAD(P)H dehydrogenase (quinone): U9J23_17480; NAD(P)H dehydrogenase (quinone): U9J23_12640.
- (2S,3S)-2,3-Dihydro-2,3-dihydroxybenzoate <=> 2,3-Dihydroxybenzoate. (2S,3S)-2,3-Dihydro-2,3-dihydroxybenzoate + NAD+ <=> 2,3-Dihydroxybenzoate + NADH + H+ (R01505, EC 1.3.1.28). Catalysed by 2,3-dihydro-2,3-dihydroxybenzoate dehydrogenase: U9J23_03495.
- 2,3-Dihydroxybenzoate <=> Enterochelin. 6 ATP + 3 2,3-Dihydroxybenzoate + 3 L-Serine <=> Enterochelin + 6 AMP + 6 Diphosphate (R07644, EC 6.3.2.14). Catalysed by enterobactin synthetase component D / holo-[acyl-carrier protein] synthase: npt (U9J23_09840); 2,3-dihydroxybenzoate---[aryl-carrier protein] ligase: U9J23_03490.
- Phylloquinol <=> Phylloquinone. Phylloquinone + NADH + H+ <=> Phylloquinol + NAD+ (R03816, EC 1.6.5.2). Catalysed by NAD(P)H dehydrogenase (quinone): U9J23_17480; NAD(P)H dehydrogenase (quinone): U9J23_12640.
- Diacetyl <=> (S)-Acetoin. Diacetyl + NADH + H+ <=> (S)-Acetoin + NAD+ (R09078, EC 1.1.1.304). Catalysed by meso-butanediol dehydrogenase / (S,S)-butanediol dehydrogenase / diacetyl reductase: U9J23_24870.
- L-Valine <=> 3-Methyl-2-oxobutanoic acid. L-Valine + Pyruvate <=> 3-Methyl-2-oxobutanoic acid + L-Alanine (R01215, EC 2.6.1.66). Catalysed by alanine-synthesizing transaminase: U9J23_19720.
- L-Valine <=> 3-Methyl-2-oxobutanoic acid. L-Valine + H2O + NAD+ <=> 3-Methyl-2-oxobutanoic acid + Ammonia + NADH + H+ (R01434, EC 1.4.1.23). Catalysed by valine dehydrogenase (NAD+): U9J23_20170.
- 2-Oxoglutarate <=> Succinyl-CoA. 2 Reduced ferredoxin + Succinyl-CoA + CO2 + 2 H+ <=> 2 Oxidized ferredoxin + 2-Oxoglutarate + CoA (R01197, EC 1.2.7.11, 1.2.7.3). Catalysed by 2-oxoglutarate/2-oxoacid ferredoxin oxidoreductase subunit alpha: U9J23_20870, U9J23_23005; 2-oxoglutarate/2-oxoacid ferredoxin oxidoreductase subunit beta: U9J23_20865, U9J23_23000.
- 2-Oxoglutarate <=> Succinyl-CoA. 2-Oxoglutarate + CoA + NAD+ <=> Succinyl-CoA + CO2 + NADH + H+ (R08549, EC 1.2.1.105). Catalysed by dihydrolipoyl dehydrogenase: lpdA; multifunctional 2-oxoglutarate metabolism enzyme: U9J23_06830.
- L-Glutamate <=> 2-Oxoglutarate. 2 L-Glutamate + NADP+ <=> L-Glutamine + 2-Oxoglutarate + NADPH + H+ (R00114, EC 1.4.1.13). Catalysed by glutamate synthase (NADPH) large chain: gltB (U9J23_00335), U9J23_08045; glutamate synthase (NADPH) small chain: U9J23_00340.
- L-Glutamate <=> L-Glutamyl 5-phosphate. ATP + L-Glutamate <=> ADP + L-Glutamyl 5-phosphate (R00239, EC 2.7.2.11). Catalysed by glutamate 5-kinase: proB (U9J23_09330).
- L-Glutamate <=> N-Acetyl-L-glutamate. Acetyl-CoA + L-Glutamate <=> CoA + N-Acetyl-L-glutamate (R00259, EC 2.3.1.1). Catalysed by amino-acid N-acetyltransferase: U9J23_09990; glutamate N-acetyltransferase / amino-acid N-acetyltransferase: argJ (U9J23_13495); N-acetylglutamate synthase: U9J23_18780.
- N-Acetyl-L-glutamate <=> N-Acetyl-L-glutamate 5-phosphate. ATP + N-Acetyl-L-glutamate <=> ADP + N-Acetyl-L-glutamate 5-phosphate (R02649, EC 2.7.2.8). Catalysed by acetylglutamate kinase: argB (U9J23_13490).
- L-Glutamate + L-Aspartate 4-semialdehyde <=> 2-Oxoglutarate + L-2,4-Diaminobutanoate (R06977, EC 2.6.1.76). Catalysed by diaminobutyrate-2-oxoglutarate transaminase: ectB (U9J23_09360).
- Uroporphyrinogen I <=> Coproporphyrinogen I. Uroporphyrinogen I <=> Coproporphyrinogen I + 4 CO2 (R04972, EC 4.1.1.37). Catalysed by uroporphyrinogen decarboxylase: hemE.
- Coproporphyrinogen III <=> Coproporphyrin III. Coproporphyrinogen III + 3 Oxygen <=> Coproporphyrin III + 3 Hydrogen peroxide (R04178, EC 1.3.3.15). Catalysed by protoporphyrinogen/coproporphyrinogen III oxidase: U9J23_10435.
- Protoporphyrin <=> Magnesium protoporphyrin. ATP + Protoporphyrin + Magnesium cation + H2O <=> ADP + Orthophosphate + Magnesium protoporphyrin + 2 H+ (R03877, EC 6.6.1.1). Catalysed by magnesium chelatase subunit D: U9J23_19205; magnesium chelatase subunit I: U9J23_05105.
- Heme <=> Heme O. Heme + H2O + trans,trans-Farnesyl diphosphate <=> Heme O + Diphosphate (R07411, EC 2.5.1.141). Catalysed by heme o synthase: U9J23_11105.
- Heme O <=> Heme A. Heme O + H2O + 2 Acceptor <=> Heme A + 2 Reduced acceptor (R07412, EC 1.17.99.9). Catalysed by heme a synthase: U9J23_11120.
- Heme <=> Biliverdin. Heme + 6 Reduced ferredoxin + 3 Oxygen + 6 H+ <=> Biliverdin + Fe2+ + CO + 6 Oxidized ferredoxin + 3 H2O (R11579, EC 1.14.15.20). Catalysed by heme oxygenase (biliverdin-producing, ferredoxin): U9J23_11610.
- Heme <=> Biliverdin-IX-delta. Heme + 3 Reduced acceptor + 3 Oxygen <=> Biliverdin-IX-delta + CO + Fe2+ + 3 Acceptor + 3 H2O (R11816, EC 1.14.99.58). Catalysed by heme oxygenase (biliverdin-IX-beta and delta-forming): U9J23_11900.
- 3-Phospho-D-glycerate <=> 3-Phospho-D-glyceroyl phosphate. ATP + 3-Phospho-D-glycerate <=> ADP + 3-Phospho-D-glyceroyl phosphate (R01512, EC 2.7.2.3). Catalysed by phosphoglycerate kinase: U9J23_11025.
- 3-Phospho-D-glycerate <=> 3-Phosphonooxypyruvate. 3-Phospho-D-glycerate + NAD+ <=> 3-Phosphonooxypyruvate + NADH + H+ (R01513, EC 1.1.1.95). Catalysed by D-3-phosphoglycerate dehydrogenase / 2-oxoglutarate reductase: serA (U9J23_15415).
- L-Serine <=> Pyruvate. L-Serine <=> Pyruvate + Ammonia (R00220, EC 4.3.1.19). Catalysed by threonine dehydratase: U9J23_12255, ilvA (U9J23_14330).
- L-Serine <=> O-Phospho-L-serine. O-Phospho-L-serine + H2O <=> L-Serine + Orthophosphate (R00582, EC 3.1.3.3). Catalysed by phosphoserine phosphatase: serB (U9J23_15655).
- O-Phospho-L-serine <=> 3-Phosphonooxypyruvate. O-Phospho-L-serine + 2-Oxoglutarate <=> 3-Phosphonooxypyruvate + L-Glutamate (R04173, EC 2.6.1.52). Catalysed by phosphoserine aminotransferase: serC (U9J23_04510).
- L-Serine <=> L-Cysteine. L-Serine + Hydrogen sulfide <=> L-Cysteine + H2O (R00891, EC 4.2.1.22). Catalysed by cystathionine beta-synthase: U9J23_05710.
- L-Serine <=> L-Cystathionine. L-Serine + L-Homocysteine <=> L-Cystathionine + H2O (R01290, EC 4.2.1.22). Catalysed by cystathionine beta-synthase: U9J23_05710.
- L-Cystathionine <=> L-Cysteine. L-Cystathionine + H2O <=> L-Cysteine + Ammonia + 2-Oxobutanoate (R01001, EC 4.4.1.1). Catalysed by cystathionine gamma-lyase: U9J23_15330.
- L-Cystathionine <=> L-Homocysteine. L-Cystathionine + H2O <=> L-Homocysteine + Ammonia + Pyruvate (R01286, EC 4.4.1.13). Catalysed by cysteine-S-conjugate beta-lyase: U9J23_20270.
- L-Homocysteine <=> L-Methionine. 5-Methyltetrahydrofolate + L-Homocysteine <=> Tetrahydrofolate + L-Methionine (R00946, EC 2.1.1.13). Catalysed by 5-methyltetrahydrofolate--homocysteine methyltransferase: metH (U9J23_12715).
- 2-(2'-Methylthio)ethylmalic acid <=> 3-(2'-Methylthio)ethylmalic acid (R08620, EC 4.2.1.170). Catalysed by 3-isopropylmalate/(R)-2-methylmalate dehydratase large subunit: leuC.
- 2-Oxo-5-methylthiopentanoic acid <=> Homomethionine. 2-Oxo-5-methylthiopentanoic acid + L-Amino acid <=> Homomethionine + 2-Oxo acid (R08622, EC 2.6.1.-). Catalysed by branched-chain amino acid aminotransferase: U9J23_14710.
- L-Homocysteine <=> L-Methionine. 5-Methyltetrahydropteroyltri-L-glutamate + L-Homocysteine <=> Tetrahydropteroyltri-L-glutamate + L-Methionine (R04405, EC 2.1.1.14). Catalysed by 5-methyltetrahydropteroyltriglutamate--homocysteine methyltransferase: metE (U9J23_18430), U9J23_26165, metE (U9J23_26170).
- D-Glycerate <=> 2-Phospho-D-glycerate. D-Glycerate + ATP <=> 2-Phospho-D-glycerate + ADP (R08572, EC 2.7.1.165). Catalysed by glycerate 2-kinase: U9J23_07015.
- 2-Phospho-D-glycerate <=> Phosphoenolpyruvate. 2-Phospho-D-glycerate <=> Phosphoenolpyruvate + H2O (R00658, EC 4.2.1.11). Catalysed by enolase 1/2/3: eno (U9J23_05610).
- 2-Phospho-D-glycerate <=> 3-Phospho-D-glycerate (R01518, EC 5.4.2.11, 5.4.2.12). Catalysed by 2,3-bisphosphoglycerate-dependent phosphoglycerate mutase: U9J23_18125; 2,3-bisphosphoglycerate-independent phosphoglycerate mutase: U9J23_25460.
- Ammonia <=> L-Glutamine. L-Glutamine + H2O <=> L-Glutamate + Ammonia (R00256, EC 3.5.1.2, 6.3.5.5). Catalysed by glutaminase: U9J23_23875; carbamoyl-phosphate synthase large subunit: carB; carbamoyl-phosphate synthase small subunit: carA; phosphoribosylformylglycinamidine synthase subunit PurQ / glutaminase: purQ (U9J23_03670).
- L-Proline <=> (S)-1-Pyrroline-5-carboxylate. L-Proline + NAD+ <=> (S)-1-Pyrroline-5-carboxylate + NADH + H+ (R01248, EC 1.5.1.2). Catalysed by pyrroline-5-carboxylate reductase: proC (U9J23_18075).
- L-Proline <=> (S)-1-Pyrroline-5-carboxylate. L-Proline + NADP+ <=> (S)-1-Pyrroline-5-carboxylate + NADPH + H+ (R01251, EC 1.5.1.2). Catalysed by pyrroline-5-carboxylate reductase: proC.
- L-Proline <=> (S)-1-Pyrroline-5-carboxylate. L-Proline + Quinone <=> (S)-1-Pyrroline-5-carboxylate + Hydroquinone (R01253, EC 1.5.5.2). Catalysed by RHH-type transcriptional regulator, proline utilization regulon repressor / proline dehydrogenase / delta 1-pyrroline-5-carboxylate dehydrogenase: U9J23_20415.
- ATP + Glycerol <=> ADP + sn-Glycerol 3-phosphate (R00847, EC 2.7.1.30). Catalysed by glycerol kinase: glpK (U9J23_16625).
- Links sn-Glycerol 3-phosphate and Glycerol. sn-Glycerol 3-phosphate + H2O <=> Glycerol + Orthophosphate (R00841, EC 3.1.3.21). Catalysed by glycerol-1-phosphatase: U9J23_13420.
- Links 1-Acylglycerol and Glycerol. 1-Acylglycerol + H2O <=> Glycerol + Fatty acid (R01351, EC 3.1.1.23). Catalysed by acylglycerol lipase: U9J23_22800.
- Links D-Glyceraldehyde and D-Glycerate. D-Glyceraldehyde + NAD+ + H2O <=> D-Glycerate + NADH + H+ (R01752, EC 1.2.1.3). Catalysed by aldehyde dehydrogenase (NAD+): U9J23_03940, U9J23_06340, U9J23_08050, U9J23_11820, U9J23_20595, U9J23_21120, U9J23_22895, U9J23_24630, U9J23_25890.
- CDP-diacylglycerol <=> Phosphatidylserine. CDP-diacylglycerol + L-Serine <=> CMP + Phosphatidylserine (R01800, EC 2.7.8.8). Catalysed by CDP-diacylglycerol---serine O-phosphatidyltransferase: U9J23_18710.
- Phosphatidylserine <=> Phosphatidylethanolamine. Phosphatidylserine <=> Phosphatidylethanolamine + CO2 (R02055, EC 4.1.1.65). Catalysed by phosphatidylserine decarboxylase: U9J23_18705.
- Phosphatidate <=> CDP-diacylglycerol. CTP + Phosphatidate <=> Diphosphate + CDP-diacylglycerol (R01799, EC 2.7.7.41). Catalysed by phosphatidate cytidylyltransferase: U9J23_09650.
- Phosphatidate <=> 1-Acyl-sn-glycerol 3-phosphate. Phosphatidate + CoA <=> 1-Acyl-sn-glycerol 3-phosphate + Acyl-CoA (R02241, EC 2.3.1.51). Catalysed by 1-acyl-sn-glycerol-3-phosphate acyltransferase: U9J23_14565, U9J23_27330.
- Links Triacylglycerol and 1,2-Diacyl-sn-glycerol. Triacylglycerol + CoA <=> 1,2-Diacyl-sn-glycerol + Acyl-CoA (R02251, EC 2.3.1.20). Catalysed by wax synthase / diacylglycerol O-acyltransferase: U9J23_00300, U9J23_09105, U9J23_10420, U9J23_13835, U9J23_14150, U9J23_16265, U9J23_21555; diacylglycerol O-acyltransferase / trehalose O-mycolyltransferase / mycolyltransferase Ag85: U9J23_01060, U9J23_04090.
- ADP <=> ATP. ATP + NDP <=> ADP + Nucleoside triphosphate (R00331, EC 2.7.4.6). Catalysed by nucleoside-diphosphate kinase: ndk (U9J23_09305).
- L-Glutamate 5-semialdehyde <=> L-Glutamyl 5-phosphate. L-Glutamate 5-semialdehyde + Orthophosphate + NADP+ <=> L-Glutamyl 5-phosphate + NADPH + H+ (R03313, EC 1.2.1.41). Catalysed by glutamate-5-semialdehyde dehydrogenase: U9J23_15320.
- N-Acetyl-L-glutamate 5-semialdehyde <=> N-Acetyl-L-glutamate 5-phosphate. N-Acetyl-L-glutamate 5-semialdehyde + Orthophosphate + NADP+ <=> N-Acetyl-L-glutamate 5-phosphate + NADPH + H+ (R03443, EC 1.2.1.38). Catalysed by N-acetyl-gamma-glutamyl-phosphate reductase: argC (U9J23_13500).
